One subsystem of blankName (QuantitativeBiology/ai-hackathon-humangem), a genome-scale metabolic model of Homo sapiens: 572 reactions and 55 genes (part 2 of 3).

reaction | equation | compartment | EC | gene rule | PMID
3HPVSitr | 3'-S-hydroxy-pravastatin [endoplasmic reticulum] ⇌ 3'-S-hydroxy-pravastatin [cytosol] | several | - | - | -
efflux of 3-S-hydroxy-pravastatin into bile | ATP [cytosol] + H2O [cytosol] + 3'-S-hydroxy-pravastatin [cytosol] → ADP [cytosol] + H+ [cytosol] + Pi [cytosol] + 3'-S-hydroxy-pravastatin [extracellular] | several | - | ABCC2 or ABCB11 or ABCG2 | 16714062, 17177112
3-hydroxy pravastatin exit into portal blood | 3'-S-hydroxy-pravastatin [cytosol] ⇌ 3'-S-hydroxy-pravastatin [extracellular] | several | - | - | 11192473
3HPVSCOAhc | ATP + CoA + 3'-S-hydroxy-pravastatin → AMP + PPi + 3'-S-hydroxy-pravastatin-CoA | cytosol | - | - | -
3HPVSCOAitm | 3'-S-hydroxy-pravastatin-CoA [mitochondria] ⇌ 3'-S-hydroxy-pravastatin-CoA [cytosol] | several | - | - | -
3HPVSCOAitx | 3'-S-hydroxy-pravastatin-CoA [cytosol] ⇌ 3'-S-hydroxy-pravastatin-CoA [peroxisome] | several | - | - | -
beta oxidation of 3-S-hydroxy-pravastatin-CoA to tetranor-CoA in hepatocytes, peroxisomes | 2 CoA + FAD + 2 H2O + 2 NAD+ + O2 + 3'-S-hydroxy-pravastatin-CoA → 2 acetyl-CoA + 2 FADH2 + 2 H+ + 2 H2O2 + 2 NADH + 3'-S-hydroxy-pravastatin-tetranor-CoA | peroxisome | 1.3.3.6, 4.2.1.17, 1.1.1.35, 2.3.1.16 | ACAA1 or EHHADH or HSD17B4 or ACOX1 | 1680649
oxidation of pravastatin to desacyl pravastatin in hepatocytes | 6 H+ + NADPH + 5 SAH + pravastatin → 2 H2O + NADP+ + 5 SAM + desacyl dehydro-pravastatin | endoplasmic reticulum | 1.14.13.- | CYP3A4 | 9929499, 1680649, 9804052, 11192474
DSPVSitr | desacyl dehydro-pravastatin [endoplasmic reticulum] ⇌ desacyl dehydro-pravastatin [cytosol] | several | - | - | -
efflux of desacyl dehydro-pravastatin into bile | ATP [cytosol] + H2O [cytosol] + desacyl dehydro-pravastatin [cytosol] → ADP [cytosol] + H+ [cytosol] + Pi [cytosol] + desacyl dehydro-pravastatin [extracellular] | several | - | ABCC2 or ABCB11 or ABCG2 | 16714062, 17177112
exit of desacyl dehydro-pravastatin into hepatic vein | desacyl dehydro-pravastatin [cytosol] ⇌ desacyl dehydro-pravastatin [extracellular] | several | - | - | 1680649, 11192473, 9804052, 16714062, 18563955
glucuronidation of pravastatin in hepatocytes | UDP-glucuronate + pravastatin → H+ + UDP + pravastatin glucuronide | endoplasmic reticulum | - | - | 1680649, 11950779
PVSGLUCitr | pravastatin glucuronide [endoplasmic reticulum] ⇌ pravastatin glucuronide [cytosol] | several | - | - | -
efflux of pravastatin glucuronide into bile | ATP [cytosol] + H2O [cytosol] + pravastatin glucuronide [cytosol] → ADP [cytosol] + H+ [cytosol] + Pi [cytosol] + pravastatin glucuronide [extracellular] | several | - | ABCC2 or ABCB11 or ABCG2 | 16714062, 17177112
exit of pravastatin glucuronide into hepatic vein | pravastatin glucuronide [cytosol] ⇌ pravastatin glucuronide [extracellular] | several | - | - | 1680649, 11192473, 9804052, 16714062, 18563955
formation of triol metabolite of pravastatin in hepatocytes | 2 H+ + 2 NADPH + 2 O2 + pravastatin → H2O2 + 2 NADP+ + triol metabolite of pravastatin | endoplasmic reticulum | 1.14.13.- | CYP3A4 | 9929499, 1680649, 9804052, 11192474
oxidation of triol metabolite to 3-keto-5,6,-dihydroxy-pravastatin in hepatocytes | H+ + NADPH + O2 + triol metabolite of pravastatin → 2 H2O + NADP+ + 3-keto-5,6,-dihydroxy-pravastatin | endoplasmic reticulum | 1.14.13.- | CYP3A4 | 9929499, 1680649, 9804052, 11192474
56DHPVSitr | 3-keto-5,6,-dihydroxy-pravastatin [endoplasmic reticulum] ⇌ 3-keto-5,6,-dihydroxy-pravastatin [cytosol] | several | - | - | -
efflux of 3-keto-5,6,-dihydroxy-pravastatin into bile | ATP [cytosol] + H2O [cytosol] + 3-keto-5,6,-dihydroxy-pravastatin [cytosol] → ADP [cytosol] + H+ [cytosol] + Pi [cytosol] + 3-keto-5,6,-dihydroxy-pravastatin [extracellular] | several | - | ABCC2 or ABCB11 or ABCG2 | 16714062, 17177112
exit of 3-keto-5,6,-dihydroxy-pravastatin into hepatic vein | 3-keto-5,6,-dihydroxy-pravastatin [cytosol] ⇌ 3-keto-5,6,-dihydroxy-pravastatin [extracellular] | several | - | - | 1680649, 11192473, 9804052, 16714062, 18563955
TRIPVSitr | triol metabolite of pravastatin [endoplasmic reticulum] ⇌ triol metabolite of pravastatin [cytosol] | several | - | - | -
efflux of triol metabolite of pravastatin into bile | ATP [cytosol] + H2O [cytosol] + triol metabolite of pravastatin [cytosol] → ADP [cytosol] + H+ [cytosol] + Pi [cytosol] + triol metabolite of pravastatin [extracellular] | several | - | ABCC2 or ABCB11 or ABCG2 | 16714062, 17177112
exit of triol metabolite of pravastatin into hepatic vein | triol metabolite of pravastatin [cytosol] ⇌ triol metabolite of pravastatin [extracellular] | several | - | - | 1680649, 11192473, 9804052, 16714062, 18563955
efflux of pitavastatin by BCRP from the enterocytes into lumen | ATP [cytosol] + H2O [cytosol] + pitavastatin [cytosol] → ADP [cytosol] + H+ [cytosol] + Pi [cytosol] + pitavastatin [extracellular] | several | - | ABCG2 | -
efflux of pitavastatin from enterocytes into portal blood | pitavastatin [cytosol] ⇌ pitavastatin [extracellular] | several | - | - | 17721009, 17657716, 17086094
PTVSTitr | pitavastatin [cytosol] ⇌ pitavastatin [endoplasmic reticulum] | several | - | - | -
glucuronidation of pitavastatin in hepatocytes | 2 UDP-glucuronate + pitavastatin → 2 UDP + pitavastatin-glucuronide | endoplasmic reticulum | 2.4.1.17 | UGT1A6 or UGT2B7 or UGT1A1 or UGT1A3 or UGT1A4 | 12519692, 15801541, 11950779
spontaneous conversion of glucuronide to lactone form of pitavastatin in hepatocytes | pitavastatin-glucuronide → 2 glucuronate + pitavastatin-lactone | endoplasmic reticulum | - | - | 12519692, 15801541, 11950779
hydrolysis of latone to free acid form of pitavastatin in hepatocytes | 2 H2O + pitavastatin-lactone → 2 H+ + pitavastatin | endoplasmic reticulum | 3.1.1.2 | PON3 | 12519692, 15801541, 11950779
oxidation of pitavastatin to pitavastatin-M13 in hepatocytes | H+ + NADPH + 2 O2 + pitavastatin → H2O2 + NADP+ + pitavastatin-M13 | endoplasmic reticulum | 1.14.13.-, 1.14.14.1 | CYP2C9 or CYP2C8 | 12519692, 10077432
PTVSTM13itr | pitavastatin-M13 [endoplasmic reticulum] ⇌ pitavastatin-M13 [cytosol] | several | - | - | -
PTVSTM13te | pitavastatin-M13 [cytosol] ⇌ pitavastatin-M13 [extracellular] | several | - | - | -
oxidation of pitavastatin to pitavastatin-M3 in hepatocytes | O2 + pitavastatin → 2 H2O + pitavastatin-M3 | endoplasmic reticulum | 1.14.13.- | CYP3A4 | 12519692, 10077432
PTVSTM3itr | pitavastatin-M3 [cytosol] ⇌ pitavastatin-M3 [endoplasmic reticulum] | several | - | - | -
PTVSTLACitr | pitavastatin-lactone [endoplasmic reticulum] ⇌ pitavastatin-lactone [cytosol] | several | - | - | -
exit of pravastatin-lactone into hepatic vein | pitavastatin-lactone [cytosol] ⇌ pitavastatin-lactone [extracellular] | several | - | - | 12519692, 22356292
efflux of fluvastatin into bile for excretion into faeces | ATP [cytosol] + H2O [cytosol] + fluvastatin [cytosol] → ADP [cytosol] + H+ [cytosol] + Pi [cytosol] + fluvastatin [extracellular] | several | - | - | 16046661, 16026004, 11368292
efflux of fluvastatin from enterocytes into portal blood | fluvastatin [cytosol] ⇌ fluvastatin [extracellular] | several | - | - | 11368292
threo isomer formation of fluvastatin | fluvastatin → threo-isomer of fluvastain | cytosol | - | - | 8104114
exit of threo-isomer of fluvastain into hepatic vein for excretion in urine | threo-isomer of fluvastain [cytosol] ⇌ threo-isomer of fluvastain [extracellular] | several | - | - | 8104114, 11368292
FVSitx | fluvastatin [cytosol] ⇌ fluvastatin [peroxisome] | several | - | - | -
formation of deoxy-fluvastatin-dinor | CoA + H2O + NAD+ + fluvastatin → acetyl-CoA + H+ + H2O2 + NADH + deoxy-fluvastatin-dinor | peroxisome | 1.3.3.6, 4.2.1.17, 1.1.1.35, 2.3.1.16 | ACAA1 or EHHADH or HSD17B4 or ACOX1 | 9804052, 8104114
DEOXFVSitx | deoxy-fluvastatin-dinor [cytosol] ⇌ deoxy-fluvastatin-dinor [peroxisome] | several | - | - | -
FVSCOAhc | ATP + CoA + fluvastatin → AMP + PPi + fluvastatin-CoA form | cytosol | - | - | -
FVSCOAitx | fluvastatin-CoA form [cytosol] ⇌ fluvastatin-CoA form [peroxisome] | several | - | - | -
beta oxidation (4 cycles) & CYP oxidation of fluvastatin-CoA to des-isoproylpropionic-acid-fluvastatin-CoA in hepatocytes | 4 CoA + 2 FAD + 2 H2O + 4 NAD+ + NADPH + fluvastatin-CoA form → 4 acetyl-CoA + 2 FADH2 + 3 H+ + 4 NADH + NADP+ + des-isoproylpropionic-acid-fluvastatin-CoA | peroxisome | 1.3.3.6, 4.2.1.17, 1.1.1.35, 2.3.1.16, 1.14.13.- | ACAA1 or EHHADH or HSD17B4 or CYP2C9 or ACOX1 | 9804052, 8104114
PROFVSCOAitx | des-isoproylpropionic-acid-fluvastatin-CoA [peroxisome] ⇌ des-isoproylpropionic-acid-fluvastatin-CoA [cytosol] | several | - | - | -
thioesterase/ hydrolase for release of des-isoproylpropionic-acid-fluvastatin in hepatocytes | H2O + 2 SAM + des-isoproylpropionic-acid-fluvastatin-CoA → CoA + 2 H+ + 2 SAH + des-isoproylpropionic-acid-fluvastatin | cytosol | - | - | 9804052, 8104114
exit of des-isoproylpropionic-acid-fluvastatin into hepatic vein | des-isoproylpropionic-acid-fluvastatin [cytosol] ⇌ des-isoproylpropionic-acid-fluvastatin [extracellular] | several | - | - | 8104114, 11368292
FVSitr | fluvastatin [cytosol] ⇌ fluvastatin [endoplasmic reticulum] | several | - | - | -
oxidation of fluvastatin to 5-hydroxy-fluvastatin in hepatocytes | H+ + NADPH + O2 + fluvastatin → H2O + NADP+ + 5-hydroxy-fluvastatin | endoplasmic reticulum | 1.14.13.-, 1.14.14.1 | CYP2D6 or CYP2C9 or CYP2C8 or CYP3A4 | 10064574, 11368292, 8104114, 9804052
glucuronidation of 5-hydroxy-fluvastatin | UDP-glucuronate + 5-hydroxy-fluvastatin → H+ + UDP + 5-hydroxy-fluvastatin-glucuronide | endoplasmic reticulum | - | - | 8104114
5OHFVSGLUitr | 5-hydroxy-fluvastatin-glucuronide [cytosol] ⇌ 5-hydroxy-fluvastatin-glucuronide [endoplasmic reticulum] | several | - | - | -
glucuronidation of 6-hydroxy-fluvastatin | UDP-glucuronate + 5-hydroxy-fluvastatin → H+ + UDP + 6-hydroxy-fluvastatin-glucuronide | endoplasmic reticulum | - | - | 8104114
6OHFVSGLUitr | 6-hydroxy-fluvastatin-glucuronide [cytosol] ⇌ 6-hydroxy-fluvastatin-glucuronide [endoplasmic reticulum] | several | - | - | -
5OHFVSitr | 5-hydroxy-fluvastatin [endoplasmic reticulum] ⇌ 5-hydroxy-fluvastatin [cytosol] | several | - | - | -
efflux of 5-hydroxy-fluvastatin into bile for excretion into faeces | ATP [cytosol] + H2O [cytosol] + 5-hydroxy-fluvastatin [cytosol] → ADP [cytosol] + H+ [cytosol] + Pi [cytosol] + 5-hydroxy-fluvastatin [extracellular] | several | - | - | 16046661, 16026004, 11368292
oxidation of fluvastatin to 6-hydroxy-fluvastatin in hepatocytes | H+ + NADPH + O2 + fluvastatin → H2O + NADP+ + 6-hydroxy-fluvastatin | endoplasmic reticulum | 1.14.13.- | CYP2C9 | 10064574, 11368292, 8104114, 9804052
6OHFVSitr | 6-hydroxy-fluvastatin [cytosol] ⇌ 6-hydroxy-fluvastatin [endoplasmic reticulum] | several | - | - | -
oxidation of fluvastatin to N-desisopropyl-fluvastatin in hepatocytes | 4 H+ + NADPH + O2 + 3 SAH + fluvastatin → H2O2 + NADP+ + 3 SAM + N-desisopropyl-fluvastatin | endoplasmic reticulum | 1.14.13.- | CYP2C9 | 10064574, 11368292, 8104114, 9804052
DESFVSitr | N-desisopropyl-fluvastatin [cytosol] ⇌ N-desisopropyl-fluvastatin [endoplasmic reticulum] | several | - | - | -
glucuronidation of fluvastatin | UDP-glucuronate + fluvastatin → H+ + UDP + fluvstatin-glucuronide | endoplasmic reticulum | - | - | 15801541, 11950779, 8104114
spontaneous conversion of glucuronide to trans-lactone-fluvastatin in hepatocytes | fluvstatin-glucuronide → glucuronate + trans-lactone-fluvastatin | endoplasmic reticulum | - | - | 15801541, 11950779, 8104114
hydrolysis of lactone to fluvastatin in hepatocytes | H2O + trans-lactone-fluvastatin → fluvastatin | endoplasmic reticulum | - | - | 15801541, 11950779, 8104114
TLACFVSitr | trans-lactone-fluvastatin [endoplasmic reticulum] ⇌ trans-lactone-fluvastatin [cytosol] | several | - | - | -
exit of trans-lactone-fluvastatin into hepatic vein for excretion in urine | trans-lactone-fluvastatin [cytosol] ⇌ trans-lactone-fluvastatin [extracellular] | several | - | - | 8104114, 11368292
efflux of cerivastatin by P-gp or BCRP from the enterocytes into lumen | ATP [cytosol] + H2O [cytosol] + cerivastatin [cytosol] → ADP [cytosol] + H+ [cytosol] + Pi [cytosol] + cerivastatin [extracellular] | several | 3.6.3.44 | ABCB1 or ABCG2 | 20103563
cerivastatin uptake by hepatocytes by active transport | ATP [cytosol] + H2O [cytosol] + cerivastatin [extracellular] → ADP [cytosol] + H+ [cytosol] + Pi [cytosol] + cerivastatin [cytosol] | several | - | - | 10976657
cerivastatin uptake by enterocytes | cerivastatin [extracellular] ⇌ cerivastatin [cytosol] | several | - | - | 10976657
CRVSitr | cerivastatin [cytosol] ⇌ cerivastatin [endoplasmic reticulum] | several | - | - | -
demethylation of cerivastatin to M1 in hepatocytes | 2 H+ + NADPH + O2 + SAH + cerivastatin → H2O2 + NADP+ + SAM + cerivastatin-M1 | endoplasmic reticulum | 1.14.14.1, 1.14.13.- | CYP2C8 or CYP3A4 | 12433802, 9172950, 10976657, 20739906, 9804052, 11129127
hydroxylation of cerivastatin-M1 to M24 in hepatocytes | H+ + NADPH + O2 + cerivastatin-M1 → H2O + NADP+ + cerivastatin-M24 | endoplasmic reticulum | 1.14.14.1, 1.14.13.- | CYP2C8 or CYP3A4 | 10976657, 12433802, 9172950, 10976657, 20739906, 9804052, 11129127
CRVSM24itr | cerivastatin-M24 [endoplasmic reticulum] ⇌ cerivastatin-M24 [cytosol] | several | - | - | -
efflux of cerivastatin-M24 into bile | ATP [cytosol] + H2O [cytosol] + cerivastatin-M24 [cytosol] → ADP [cytosol] + H+ [cytosol] + Pi [cytosol] + cerivastatin-M24 [extracellular] | several | - | ABCG2 | -
exit of cerivastatin-M24 into hepatic vein | cerivastatin-M24 [cytosol] ⇌ cerivastatin-M24 [extracellular] | several | - | - | 10976657
glucuronidation of cerivastatin-M1 | UDP-glucuronate + cerivastatin-M1 → H+ + UDP + cerivastatin-M1-glucuronide | endoplasmic reticulum | 2.4.1.17 | UGT1A1 or UGT1A3 | 9172950, 11950779, 15801541
beta-glucuronidase of cerivastatin-M1-glucuronide to M1 form | H2O + cerivastatin-M1-glucuronide → glucuronate + cerivastatin-M1 | endoplasmic reticulum | 3.2.1.31 | GUSB | 9172950, 11950779, 15801541
spontaneous conversion of glucuronide to cerivastatin-M22 in hepatocytes | SAM + cerivastatin-M1-glucuronide → glucuronate + H+ + SAH + cerivastatin-M22 | endoplasmic reticulum | - | - | 9172950, 11950779, 15801541
CRVSM22itr | cerivastatin-M22 [endoplasmic reticulum] ⇌ cerivastatin-M22 [cytosol] | several | - | - | -
de-lactonization of cerivastatin-M22 to cerivastatin-M1 in hepatocytes | H+ + H2O + SAH + cerivastatin-M22 → SAM + cerivastatin-M1 | cytosol | - | - | 9172950, 11950779, 15801541
exit of cerivastatin-M1 into hepatic vein | cerivastatin-M1 [cytosol] ⇌ cerivastatin-M1 [extracellular] | several | - | - | 10976657
efflux of cerivastatin-M1 into bile | ATP [cytosol] + H2O [cytosol] + cerivastatin-M1 [cytosol] → ADP [cytosol] + H+ [cytosol] + Pi [cytosol] + cerivastatin-M1 [extracellular] | several | - | ABCG2 | -
hydroxylation of cerivastatin to M23 in hepatocytes | H+ + NADPH + O2 + cerivastatin → H2O + NADP+ + cerivastatin-M23 | endoplasmic reticulum | 1.14.14.1 | CYP2C8 | 12433802, 9172950, 10976657, 20739906, 9804052, 11129127
demethylation of cerivastatin-M23 to M24 in hepatocytes | 2 H+ + NADPH + O2 + SAH + cerivastatin-M23 → H2O2 + NADP+ + SAM + cerivastatin-M24 | endoplasmic reticulum | 1.14.14.1, 1.14.13.- | CYP2C8 or CYP3A4 | 10976657, 12433802, 9172950, 10976657, 20739906, 9804052, 11129127
glucuronidation of cerivastatin-M23 | UDP-glucuronate + cerivastatin-M23 → H+ + UDP + cerivastatin-M23-glucuronide | endoplasmic reticulum | 2.4.1.17 | UGT1A1 or UGT1A3 | 9172950, 11950779, 15801541
beta-glucuronidase of cerivastatin-M23-glucuronide to M23 form | H2O + cerivastatin-M23-glucuronide → glucuronate + cerivastatin-M23 | endoplasmic reticulum | 3.2.1.31 | GUSB | 9172950, 11950779, 15801541
spontaneous conversion of glucuronide to cerivastatin-M31 in hepatocytes | SAM + cerivastatin-M23-glucuronide → glucuronate + H+ + SAH + cerivastatin-M31 | endoplasmic reticulum | - | - | 9172950, 11950779, 15801541
CRVSM31itr | cerivastatin-M31 [cytosol] ⇌ cerivastatin-M31 [endoplasmic reticulum] | several | - | - | -
conversion of lactone to acid form of atorvastatin in hepatocytes | H2O + atorvastatin-lactone → H+ + atorvastatin-acid | cytosol | 3.1.1.2 | PON3 | 11038166, 14531725, 11950779
uptake of atorvastatin by enterocytes by MCT1 | H+ [extracellular] + atorvastatin-acid [extracellular] ⇌ H+ [cytosol] + atorvastatin-acid [cytosol] | several | - | SLC16A1 | 10751037, 14695265, 9639576
passive diffusion of atorvastatin into enterocytes | atorvastatin-acid [extracellular] ⇌ atorvastatin-acid [cytosol] | several | - | - | 21710988, 14531725
efflux of atorvastatin acid by P-gp from the enterocytes into lumen | ATP [cytosol] + H2O [cytosol] + atorvastatin-acid [cytosol] → ADP [cytosol] + H+ [cytosol] + Pi [cytosol] + atorvastatin-acid [extracellular] | several | 3.6.3.44 | ABCB1 | 10751037, 15616150
lactonization of atorvastatin in hepatocytes | ATP + atorvastatin-acid → AMP + PPi + atorvastatin-lactone | cytosol | - | - | 11038166, 14531725, 11950779
passive diffusion of atorvastatin lactone into hepatocytes | atorvastatin-lactone [extracellular] ⇌ atorvastatin-lactone [cytosol] | several | - | - | 21710988, 14531725
efflux of atorvastatin lactone by P-gp from the enterocytes into lumen | ATP [cytosol] + H2O [cytosol] + atorvastatin-lactone [cytosol] → ADP [cytosol] + H+ [cytosol] + Pi [cytosol] + atorvastatin-lactone [extracellular] | several | 3.6.3.44 | ABCB1 | 15616150
ATVLACitr | atorvastatin-lactone [cytosol] ⇌ atorvastatin-lactone [endoplasmic reticulum] | several | - | - | -
oxidation of atorvastatin lactone to 2-hydroxy-atorvastatin-lactone in hepatocytes | H+ + NADPH + O2 + atorvastatin-lactone → H2O + NADP+ + 2-hydroxy-atorvastatin-lactone / ortho-hydroxy-atorvastatin lactone | endoplasmic reticulum | 1.14.13.-, 1.14.14.1 | CYP3A5 or CYP3A4 | 14531725, 9804052, 12036392, 15998357, 16388406, 18720283
glucuronidation of 2-hydroxy-atorvastatin-lactone in hepatocytes | UDP-glucuronate + 2-hydroxy-atorvastatin-lactone / ortho-hydroxy-atorvastatin lactone → H+ + UDP + 2-hydroxy-atorvastatin-lactone-glucuronide | endoplasmic reticulum | 2.4.1.17 | UGT1A3 or UGT1A4 | 17470524, 16258024
2HATVLACGLUCitr | 2-hydroxy-atorvastatin-lactone-glucuronide [endoplasmic reticulum] ⇌ 2-hydroxy-atorvastatin-lactone-glucuronide [cytosol] | several | - | - | -
efflux of 2-hydroxy-atorvastatin-lactone-glucuronide into bile | ATP [cytosol] + H2O [cytosol] + 2-hydroxy-atorvastatin-lactone-glucuronide [cytosol] → ADP [cytosol] + H+ [cytosol] + Pi [cytosol] + 2-hydroxy-atorvastatin-lactone-glucuronide [extracellular] | several | - | ABCC2 or ABCB1 | 17470524, 16258024
oxidation of atorvastatin lactone to 4-hydroxy-atorvastatin-lactone in hepatocytes | H+ + NADPH + O2 + atorvastatin-lactone → H2O + NADP+ + 4-hydroxy-atorvastatin-lactone / para-hydroxy-atorvastatin lactone | endoplasmic reticulum | 1.14.13.-, 1.14.14.1 | CYP3A5 or CYP3A4 | 14531725, 9804052, 12036392, 15998357, 16388406, 18720283
4HATVLACitr | 4-hydroxy-atorvastatin-lactone / para-hydroxy-atorvastatin lactone [endoplasmic reticulum] ⇌ 4-hydroxy-atorvastatin-lactone / para-hydroxy-atorvastatin lactone [cytosol] | several | - | - | -
conversion of 4-hydroxy-atorvastatin-lactone to its acid form in hepatocytes | H2O + 4-hydroxy-atorvastatin-lactone / para-hydroxy-atorvastatin lactone → H+ + 4-hydroxy-atorvastatin-acid / para-hydroxy-atorvastatin acid | cytosol | 3.1.1.2 | PON3 | 11038166, 14531725, 11950779
efflux of 4-hydroxy-atorvastatin-acid into bile | ATP [cytosol] + H2O [cytosol] + 4-hydroxy-atorvastatin-acid / para-hydroxy-atorvastatin acid [cytosol] → ADP [cytosol] + H+ [cytosol] + Pi [cytosol] + 4-hydroxy-atorvastatin-acid / para-hydroxy-atorvastatin acid [extracellular] | several | - | ABCC2 or ABCB1 | 17470524, 16258024
efflux of 4-hydroxy-atorvastatin-acid into portal blood | 4-hydroxy-atorvastatin-acid / para-hydroxy-atorvastatin acid [cytosol] ⇌ 4-hydroxy-atorvastatin-acid / para-hydroxy-atorvastatin acid [extracellular] | several | - | - | 14531725, 9804052, 12036392, 18720283
conversion of 4-hydroxy-atorvastatin-lactone to its acid form in hepatocytes | ATP + 4-hydroxy-atorvastatin-acid / para-hydroxy-atorvastatin acid → AMP + PPi + 4-hydroxy-atorvastatin-lactone / para-hydroxy-atorvastatin lactone | cytosol | - | - | 11038166, 14531725, 11950779
efflux of 4-hydroxy-atorvastatin-lactone into bile | ATP [cytosol] + H2O [cytosol] + 4-hydroxy-atorvastatin-lactone / para-hydroxy-atorvastatin lactone [cytosol] → ADP [cytosol] + H+ [cytosol] + Pi [cytosol] + 4-hydroxy-atorvastatin-lactone / para-hydroxy-atorvastatin lactone [extracellular] | several | - | ABCC2 or ABCB1 | 17470524, 16258024
efflux of 4-hydroxy-atorvastatin-lactone into portal blood | 4-hydroxy-atorvastatin-lactone / para-hydroxy-atorvastatin lactone [cytosol] ⇌ 4-hydroxy-atorvastatin-lactone / para-hydroxy-atorvastatin lactone [extracellular] | several | - | - | 14531725, 9804052, 12036392, 18720283
4HATVACIDitr | 4-hydroxy-atorvastatin-acid / para-hydroxy-atorvastatin acid [endoplasmic reticulum] ⇌ 4-hydroxy-atorvastatin-acid / para-hydroxy-atorvastatin acid [cytosol] | several | - | - | -
glucuronidation of atorvastatin lactone to atorvastain lactone ether glucuronide (G3) in hepatocytes | UDP-glucuronate + atorvastatin-lactone → H+ + UDP + atorvastatin-lactone-ether-glucuronide / G3 | endoplasmic reticulum | 2.4.1.17 | UGT2B7 or UGT1A1 or UGT1A8 or UGT1A3 or UGT1A4 | 17470524
spontaneous conversion of atorvastain lactone ether glucuronide (G3) to atorvastatin-lactone in hepatocytes | H2O + atorvastatin-lactone-ether-glucuronide / G3 → glucuronate + atorvastatin-lactone | endoplasmic reticulum | - | - | 17470524
ATVACIDitr | atorvastatin-acid [cytosol] ⇌ atorvastatin-acid [endoplasmic reticulum] | several | - | - | -
oxidation of atorvastatin acid to 2-hydroxy-atorvastatin-acid in hepatocytes | H+ + NADPH + O2 + atorvastatin-acid → H2O + NADP+ + 2-hydroxy-atorvastatin-acid / ortho-hydroxy-atorvastatin acid | endoplasmic reticulum | 1.14.13.-, 1.14.14.1 | CYP3A5 or CYP2C8 or CYP3A4 | 14531725, 9804052, 12036392, 15998357, 16388406, 18720283
glucuronidation of 2-hydroxy-atorvastatin-acid in hepatocytes | UDP-glucuronate + 2-hydroxy-atorvastatin-acid / ortho-hydroxy-atorvastatin acid → UDP + 2-hydroxy-atorvastatin-acyl-glucuronide | endoplasmic reticulum | 2.4.1.17 | UGT1A3 or UGT1A4 | 17470524, 16258024
2HATVACIDGLUCitr | 2-hydroxy-atorvastatin-acyl-glucuronide [endoplasmic reticulum] ⇌ 2-hydroxy-atorvastatin-acyl-glucuronide [cytosol] | several | - | - | -
efflux of 2-hydroxy-atorvastatin-acyl-glucuronide into bile | ATP [cytosol] + H2O [cytosol] + 2-hydroxy-atorvastatin-acyl-glucuronide [cytosol] → ADP [cytosol] + H+ [cytosol] + Pi [cytosol] + 2-hydroxy-atorvastatin-acyl-glucuronide [extracellular] | several | - | ABCC2 or ABCB1 | 17470524, 16258024
2HATVACIDitr | 2-hydroxy-atorvastatin-acid / ortho-hydroxy-atorvastatin acid [endoplasmic reticulum] ⇌ 2-hydroxy-atorvastatin-acid / ortho-hydroxy-atorvastatin acid [cytosol] | several | - | - | -
conversion of 2-hydroxy-atorvastatin-acid to its lactone form in hepatocytes | ATP + 2-hydroxy-atorvastatin-acid / ortho-hydroxy-atorvastatin acid → AMP + PPi + 2-hydroxy-atorvastatin-lactone / ortho-hydroxy-atorvastatin lactone | cytosol | - | - | 11038166, 14531725, 11950779
conversion of 2-hydroxy-atorvastatin-lactone to its acid form in hepatocytes | H2O + 2-hydroxy-atorvastatin-lactone / ortho-hydroxy-atorvastatin lactone → H+ + 2-hydroxy-atorvastatin-acid / ortho-hydroxy-atorvastatin acid | cytosol | 3.1.1.2 | PON3 | 11038166, 14531725, 11950779
efflux of 2-hydroxy-atorvastatin-acid into bile | ATP [cytosol] + H2O [cytosol] + 2-hydroxy-atorvastatin-acid / ortho-hydroxy-atorvastatin acid [cytosol] → ADP [cytosol] + H+ [cytosol] + Pi [cytosol] + 2-hydroxy-atorvastatin-acid / ortho-hydroxy-atorvastatin acid [extracellular] | several | - | ABCC2 or ABCB1 | 17470524, 16258024
efflux of 2-hydroxy-atorvastatin-acid into portal blood | 2-hydroxy-atorvastatin-acid / ortho-hydroxy-atorvastatin acid [cytosol] ⇌ 2-hydroxy-atorvastatin-acid / ortho-hydroxy-atorvastatin acid [extracellular] | several | - | - | 14531725, 9804052, 12036392, 18720283
efflux of 2-hydroxy-atorvastatin-lactone into bile | ATP [cytosol] + H2O [cytosol] + 2-hydroxy-atorvastatin-lactone / ortho-hydroxy-atorvastatin lactone [cytosol] → ADP [cytosol] + H+ [cytosol] + Pi [cytosol] + 2-hydroxy-atorvastatin-lactone / ortho-hydroxy-atorvastatin lactone [extracellular] | several | - | ABCC2 or ABCB1 | 17470524, 16258024
efflux of 2-hydroxy-atorvastatin-lactone into portal blood | 2-hydroxy-atorvastatin-lactone / ortho-hydroxy-atorvastatin lactone [cytosol] ⇌ 2-hydroxy-atorvastatin-lactone / ortho-hydroxy-atorvastatin lactone [extracellular] | several | - | - | 14531725, 9804052, 12036392, 18720283
oxidation of atorvastatin acid to 4-hydroxy-atorvastatin-acid in hepatocytes | H+ + NADPH + O2 + atorvastatin-acid → H2O + NADP+ + 4-hydroxy-atorvastatin-acid / para-hydroxy-atorvastatin acid | endoplasmic reticulum | 1.14.13.-, 1.14.14.1 | CYP3A5 or CYP2C8 or CYP3A4 | 14531725, 9804052, 12036392, 15998357, 16388406, 18720283
glucuronidation of atorvastatin to atorvastatin acyl glucuronide (G2) in hepatocytes | UDP-glucuronate + atorvastatin-acid → UDP + atorvastatin-acyl-glucuronide / G2 | endoplasmic reticulum | 2.4.1.17 | UGT2B7 or UGT1A1 or UGT1A8 or UGT1A3 or UGT1A4 | 17470524
spontaneous conversion of glucuronide (G2) to lactone form of atorvastatin | atorvastatin-acyl-glucuronide / G2 → glucuronate + atorvastatin-lactone | endoplasmic reticulum | - | - | 17470524
glucuronidation of atorvastatin to atorvastatin ether glucuronide (G1) in hepatocytes | 2 UDP-glucuronate + atorvastatin-acid → 2 H+ + 2 UDP + atorvastatin-ether-glucuronide -G1 | endoplasmic reticulum | 2.4.1.17 | UGT1A9 or UGT1A3 or UGT1A4 | 17470524
spontaneous conversion of atorvastatin ether glucuronide (G1) to atorvastatin-acid | 2 H2O + atorvastatin-ether-glucuronide -G1 → 2 glucuronate + atorvastatin-acid | endoplasmic reticulum | - | - | 17470524
uptake of torasemide into hepatocytes via OAT1 | AKG [cytosol] + Na+ [extracellular] + Torasemide [extracellular] ⇌ AKG [extracellular] + Na+ [cytosol] + Torasemide [cytosol] | several | - | SLC22A6 | 15039295, 16934049, 15592327, 10919840
uptake of torasemide into enterocytes via diffusion | Torasemide [extracellular] ⇌ Torasemide [cytosol] | several | - | - | -
TMDitr | Torasemide [cytosol] ⇌ Torasemide [endoplasmic reticulum] | several | - | - | -
tolyl methylhydroxylation of torasemide in hepatocytes | H+ + NADPH + O2 + Torasemide → H2O + NADP+ + Torasemide-M1 | endoplasmic reticulum | 1.14.13.- | CYP2C9 | 7891318, 9474471, 15592327, 16969365, 19442083
oxidation of torasemide-M1 to M5 in hepatocytes | O2 + Torasemide-M1 → H+ + H2O + Torasemide-M5 | endoplasmic reticulum | 1.14.13.- | CYP2C9 | 7891318, 9474471, 15592327, 16969365, 19442083
TMDM5itr | Torasemide-M5 [cytosol] ⇌ Torasemide-M5 [endoplasmic reticulum] | several | - | - | -
TMDM1itr | Torasemide-M1 [endoplasmic reticulum] ⇌ Torasemide-M1 [cytosol] | several | - | - | -
hydroxylation of torasemide to torasemide-M3 in hepatocytes | H+ + NADPH + O2 + Torasemide → H2O + NADP+ + Torasemide-M3 | endoplasmic reticulum | - | - | 7891318, 9474471, 15592327, 16969365, 19442083
TMDM3itr | Torasemide-M3 [cytosol] ⇌ Torasemide-M3 [endoplasmic reticulum] | several | - | - | -
efflux of losartan by P-gp from the enterocytes into lumen | ATP [cytosol] + H2O [cytosol] + Losartan [cytosol] → ADP [cytosol] + H+ [cytosol] + Pi [cytosol] + Losartan [extracellular] | several | 3.6.3.44 | ABCB1 | 20103563
uptake of losartan via diffusion into enterocytes | Losartan [extracellular] ⇌ Losartan [cytosol] | several | - | - | 10725273, 18824524
LSTNitr | Losartan [cytosol] ⇌ Losartan [endoplasmic reticulum] | several | - | - | -
oxidation of losartan to active metabolite EXP3174 (M6) in hepatocytes | O2 + Losartan → H+ + H2O + Losartan-E3174/ losartan-M6 | endoplasmic reticulum | 1.14.13.- | CYP2C9 or CYP3A4 | 16029066, 7736913, 1352222, 8529329, 7736926, 11408373
glucuronidation of losartan-M6 to losartan-M4 in hepatocytes | UDP-glucuronate + Losartan-E3174/ losartan-M6 → UDP + Losartan-M4 (glucuronide derivative) | endoplasmic reticulum | - | - | 16029066, 1352222, 18378273
LSTNM4itr | Losartan-M4 (glucuronide derivative) [cytosol] ⇌ Losartan-M4 (glucuronide derivative) [endoplasmic reticulum] | several | - | - | -
LST4EXPitr | Losartan-E3174/ losartan-M6 [endoplasmic reticulum] ⇌ Losartan-E3174/ losartan-M6 [cytosol] | several | - | - | -
formation of losartan-N1-glucuronide in hepatocytes | UDP-glucuronate + Losartan → UDP + Losartan-N1-glucuronide | endoplasmic reticulum | 2.4.1.17 | UGT1A10 | 18378273
LSTN1GLUCitr | Losartan-N1-glucuronide [cytosol] ⇌ Losartan-N1-glucuronide [endoplasmic reticulum] | several | - | - | -
oxidation of losartan to Losartan-M1 in hepatocytes | H+ + NADPH + O2 + Losartan → H2O + NADP+ + Losartan-M1 | endoplasmic reticulum | 1.14.13.- | CYP2C9 or CYP3A4 | 16029066, 1352222, 18378273
LSTNM1itr | Losartan-M1 [cytosol] ⇌ Losartan-M1 [endoplasmic reticulum] | several | - | - | -
oxidation of losartan to Losartan-M2 in hepatocytes | H+ + NADPH + O2 + Losartan → H2O + NADP+ + Losartan-M2 | endoplasmic reticulum | 1.14.13.- | CYP2C9 or CYP3A4 | 16029066, 1352222, 18378273
LSTNM2itr | Losartan-M2 [cytosol] ⇌ Losartan-M2 [endoplasmic reticulum] | several | - | - | -
oxidation of losartan to Losartan-M5 in hepatocytes | H+ + NADPH + O2 + Losartan → H2O + NADP+ + Losartan-M5 | endoplasmic reticulum | 1.14.13.- | CYP2C9 or CYP3A4 | 16029066, 1352222, 18378273
LSTNM5itr | Losartan-M5 [cytosol] ⇌ Losartan-M5 [endoplasmic reticulum] | several | - | - | -
glucuronidation of losartan to losartan-M7/Losartan-N2-glucuronide in hepatocytes | UDP-glucuronate + Losartan → UDP + Losartan-N2-glucuronide / Losartan-M7 | endoplasmic reticulum | 2.4.1.17 | UGT2B7 or UGT2B17 or UGT1A9 or UGT1A1 or UGT1A8 or UGT1A10 or UGT1A3 or UGT1A7 or UGT1A4 | 16029066, 1352222, 18378273
LSTNM7itr | Losartan-N2-glucuronide / Losartan-M7 [endoplasmic reticulum] ⇌ Losartan-N2-glucuronide / Losartan-M7 [cytosol] | several | - | - | -
uptake of Losartan-N2-glucuronide / Losartan-M7 into hepatocytes via diffusion | Losartan-N2-glucuronide / Losartan-M7 [extracellular] ⇌ Losartan-N2-glucuronide / Losartan-M7 [cytosol] | several | - | - | 16029066
efflux of Losartan-N1-glucuronide into hepatic vein | Losartan-N1-glucuronide [cytosol] ⇌ Losartan-N1-glucuronide [extracellular] | several | - | - | 9918907, 16029066, 9518174, 1352222
efflux of Losartan-M1 into hepatic vein | Losartan-M1 [cytosol] ⇌ Losartan-M1 [extracellular] | several | - | - | 9918907, 16029066, 9518174, 1352222
efflux of Losartan-M2 into hepatic vein | Losartan-M2 [cytosol] ⇌ Losartan-M2 [extracellular] | several | - | - | 9918907, 16029066, 9518174, 1352222
efflux of Losartan-M4 (glucuronide derivative) into hepatic vein | Losartan-M4 (glucuronide derivative) [cytosol] ⇌ Losartan-M4 (glucuronide derivative) [extracellular] | several | - | - | 9918907, 16029066, 9518174, 1352222
efflux of Losartan-M5 into hepatic vein | Losartan-M5 [cytosol] ⇌ Losartan-M5 [extracellular] | several | - | - | 9918907, 16029066, 9518174, 1352222
efflux of N-desmethyl-rosuvastatin into bile | ATP [cytosol] + H2O [cytosol] + N-desmethyl-rosuvastatin [cytosol] → ADP [cytosol] + H+ [cytosol] + Pi [cytosol] + N-desmethyl-rosuvastatin [extracellular] | several | - | ABCG2 | -
oxidation of nifepine to nitropyridine metabolite in hepatocytes | NADP+ + nifedipine → H+ + NADPH + Nitropyridine metabolite of nifedipine | cytosol | - | - | 3203042, 12814972, 3609112
exit of nitropyridine metabolite of nifedipine into portal vein | Nitropyridine metabolite of nifedipine [cytosol] ⇌ Nitropyridine metabolite of nifedipine [extracellular] | several | - | - | 3203042
NFDNPYitr | Nitropyridine metabolite of nifedipine [cytosol] ⇌ Nitropyridine metabolite of nifedipine [endoplasmic reticulum] | several | - | - | -
demethylation of nitropyridine metabolite of nifedipine in hepatocytes | SAH + Nitropyridine metabolite of nifedipine → SAM + acid metabolite of nifedipine | endoplasmic reticulum | - | - | 3203042, 12814972, 3609112
oxidation of acid metabolite of nifedipine in hepatocytes | H+ + NADPH + O2 + acid metabolite of nifedipine → H2O + NADP+ + hydroxy metabolite of nifedipine | endoplasmic reticulum | 1.14.13.-, 1.14.14.1 | CYP3A5 or CYP3A4 | 3203042, 12814972, 3609112
NFDOHitr | hydroxy metabolite of nifedipine [endoplasmic reticulum] ⇌ hydroxy metabolite of nifedipine [cytosol] | several | - | - | -
lactonization of hydroxy metabolite of nifedipine in hepatocytes | H+ + hydroxy metabolite of nifedipine ⇌ H2O + lactone form of nifedipine | cytosol | - | - | 3203042, 12814972, 3609112
exit of lactone form of nifedipine into portal vein | lactone form of nifedipine [cytosol] ⇌ lactone form of nifedipine [extracellular] | several | - | - | 3203042
exit of hydroxy metabolite of nifedipine into portal vein | hydroxy metabolite of nifedipine [cytosol] ⇌ hydroxy metabolite of nifedipine [extracellular] | several | - | - | 3203042
NFDACitr | acid metabolite of nifedipine [endoplasmic reticulum] ⇌ acid metabolite of nifedipine [cytosol] | several | - | - | -
exit of acid metabolite of nifedipine into portal vein | acid metabolite of nifedipine [cytosol] ⇌ acid metabolite of nifedipine [extracellular] | several | - | - | 3203042
efflux of pitavastatin-M3 into bile | ATP [cytosol] + H2O [cytosol] + pitavastatin-M3 [cytosol] → ADP [cytosol] + H+ [cytosol] + Pi [cytosol] + pitavastatin-M3 [extracellular] | several | - | ABCG2 | -
efflux of rosuvastatin-5S-lactone into bile | ATP [cytosol] + H2O [cytosol] + rosuvastatin-5S-lactone [cytosol] → ADP [cytosol] + H+ [cytosol] + Pi [cytosol] + rosuvastatin-5S-lactone [extracellular] | several | - | ABCG2 | -
conversion of lactone to open acid form of rosuvastatin | 2 H2O + rosuvastatin-5S-lactone → 2 H+ + rosuvastatin | cytosol | 3.1.1.81 | PON3 | 14693307, 11256847, 22108655, 11950779, 15801541
efflux of thiomethyl-sulphoxide-acetaminophen-glucuronide into hepatic vein | ATP [cytosol] + H2O [cytosol] + thiomethyl-sulphoxide-acetaminophen-glucuronide [cytosol] → ADP [cytosol] + H+ [cytosol] + Pi [cytosol] + thiomethyl-sulphoxide-acetaminophen-glucuronide [extracellular] | several | - | - | 1026559, 11215692
3OHACMPitr | 3-hydroxy-acetaminophen [cytosol] ⇌ 3-hydroxy-acetaminophen [endoplasmic reticulum] | several | - | - | -
AM1ACCSitr | AM1Ac (cyclosporine) [cytosol] ⇌ AM1Ac (cyclosporine) [endoplasmic reticulum] | several | - | - | -
AM1CGLCitr | AM1c-glucuronide (cyclosporine) [cytosol] ⇌ AM1c-glucuronide (cyclosporine) [endoplasmic reticulum] | several | - | - | -
EPOXTACitr | 31-O-Desmethyl,19-Hydroxy,37, 39-Epoxy-tacrolimus [cytosol] ⇌ 31-O-Desmethyl,19-Hydroxy,37, 39-Epoxy-tacrolimus [endoplasmic reticulum] | several | - | - | -
FVSTETitr | des-isopropyl-dihydro-fluvastatin-tetranor [cytosol] ⇌ des-isopropyl-dihydro-fluvastatin-tetranor [endoplasmic reticulum] | several | - | - | -
glucuronidation of des-isopropyl-dihydro-fluvastatin-tetranor | UDP-glucuronate + des-isopropyl-dihydro-fluvastatin-tetranor → H+ + UDP + des-isopropyl-dihydro-fluvastatin-tetranor-glucuronide | endoplasmic reticulum | - | - | 8104114
FVSTETGLUitr | des-isopropyl-dihydro-fluvastatin-tetranor-glucuronide [cytosol] ⇌ des-isopropyl-dihydro-fluvastatin-tetranor-glucuronide [endoplasmic reticulum] | several | - | - | -
GTACMPitr | glucuronide-thiomethyl-acetaminophen conjugate [cytosol] ⇌ glucuronide-thiomethyl-acetaminophen conjugate [endoplasmic reticulum] | several | - | - | -
TSACMGLUCitr | thiomethyl-sulphoxide-acetaminophen-glucuronide [cytosol] ⇌ thiomethyl-sulphoxide-acetaminophen-glucuronide [endoplasmic reticulum] | several | - | - | -
H2O2itr | H2O2 [endoplasmic reticulum] ⇌ H2O2 [cytosol] | several | - | - | -
UDPRIBc | H2O + NAD+ + UDP-glucuronate → CO2 + NADH + udp-ribose | cytosol | - | - | -
PAPSitr | PAPS [endoplasmic reticulum] ⇌ PAPS [cytosol] | several | - | - | -
sulphation of acetaminophen in hepatocytes | PAPS + acetaminophen/paracetamol → H+ + PAP + sulphate-conjugate-acetaminophen | cytosol | 2.8.2.1 | SULT1A1 | 2088871, 11535246, 9194521, 11215692
efflux of acetaminophen-sulphate into hepatic vein | ATP [cytosol] + H2O [cytosol] + sulphate-conjugate-acetaminophen [cytosol] → ADP [cytosol] + H+ [cytosol] + Pi [cytosol] + sulphate-conjugate-acetaminophen [extracellular] | several | - | ABCC3 or ABCC4 | 17640958
conjugation of cyclosporine with sulphate for excretion in hepatocytes | PAPS + cyclosporine → H+ + PAP + cyclosporine-sulphate | cytosol | - | - | 8361996
efflux of cyclosporine-sulphate into bile | ATP [cytosol] + H2O [cytosol] + cyclosporine-sulphate [cytosol] → ADP [cytosol] + H+ [cytosol] + Pi [cytosol] + cyclosporine-sulphate [extracellular] | several | - | - | 8361996, 8595701, 3276417, 1788988
efflux of cyclosporine-sulphate into hepatic vein | cyclosporine-sulphate [cytosol] ⇌ cyclosporine-sulphate [extracellular] | several | - | - | 8361996, 8595701, 3276417, 1788988

Subsystem: Drug metabolism